Fusarium_graminearum_carvefungi_after_stoichiometry_correction (JorgeAEP/JorgeEspejel_MasterThesis): Reactions with no subsystem (part 1 of 2)
Organism: Fusarium graminearum
249 reactions and 113 genes.

reaction | equation | compartment | EC | gene rule | PMID
long-chain alcohol oxidase (1.1.3.20) | dodecan-1-ol + dioxygen => dodecanal + hydrogen peroxide | cytosol | 1.1.3.20 | FGSG_06918 | -
alcohol dehydrogenase (1.1.1.-) | NAD(1-) + dodecan-1-ol <=> dodecanal + H+ + NADH(2-) | cytosol | 1.1.1.- | - | -
alcohol dehydrogenase (1.1.1.1) | 3-methylthiopropanal + H+ + NADH(2-) => methionol + NAD(1-) | cytosol | 1.1.1.1 | XP_011317906.1 | -
L-iditol:NAD+ 2-oxidoreductase (1.1.1.14) | L-iditol + NAD(1-) <=> H+ + NADH(2-) + L-sorbopyranose | cytosol | 1.1.1.14 | FGSG_09599 | -
(1.14.13.-) | H+ + NADH(2-) + dioxygen + Phenol => Catechol + H2O + NAD(1-) | cytosol | 1.14.13.- | - | -
L-histidinol:NAD+ oxidoreductase (1.1.1.23) | H2O + L-histidinol(1+) + 2 NAD(1-) => 3 H+ + L-histidine zwitterion + 2 NADH(2-) | cytosol | 1.1.1.23 | XP_011316592.1 | -
biomass Fusarium direct 52-component harmonized CarveFungi biomass | 0.00945886 coenzyme A(4-) [cytosol] + 0.0278122 AMP(2-) [cytosol] + 0.953163 L-glutamate [cytosol] + 1.43782 UDP-D-glucose(2-) [cytosol] + 0.0783253 glycine zwitterion [cytosol] + 1.40317 L-alanine zwitterion [cytosol] + 0.442829 UDP-N-acetyl-alpha-D-glucosamine(2-) [cytosol] + 0.0353165 L-lysinium [cytosol] + 0.0916085 L-aspartate [cytosol] + 0.0212935 CMP(2-) [cytosol] + 0.0239344 L-argininium [cytosol] + 0.16024 L-glutamine zwitterion [cytosol] + 0.0643945 L-serine zwitterion [cytosol] + 0.0170697 thiamine(+) diphosphate(3-) [cytosol] + 0.00133562 L-methionine zwitterion [cytosol] + 0.000470502 L-tryptophan zwitterion [cytosol] + 0.00218278 L-phenylalanine zwitterion [cytosol] + 0.00447445 L-tyrosine zwitterion [cytosol] + 0.016422 L-cysteine zwitterion [cytosol] + 0.0162989 (6S)-5,6,7,8-tetrahydrofolate [cytosol] + 0.0284193 UMP(2-) [cytosol] + 0.00980747 L-leucine zwitterion [cytosol] + 0.00383332 L-histidine zwitterion [cytosol] + 0.0310693 GMP(2-) [cytosol] + 0.0866064 L-proline zwitterion [cytosol] + 0.0209873 L-asparagine zwitterion [cytosol] + 0.0117116 1,2-diacyl-sn-glycero-3-phosphocholine [cytosol] + 0.0718871 L-valine zwitterion [cytosol] + 0.0415944 L-threonine zwitterion [cytosol] + 0.0149556 palmitate [cytosol] + 0.0192898 riboflavin(1-) [cytosol] + 0.0111599 phosphatidylethanolamine zwitterion [cytosol] + 0.00462107 dAMP(2-) [cytosol] + 0.00467253 dGMP(2-) [cytosol] + 0.00438163 dTMP(2-) [cytosol] + 0.0087751 L-isoleucine zwitterion [cytosol] + 0.0213982 triglyceride [cytosol] + 0.0186362 1,2-diacyl-sn-glycerol [cytosol] + 0.0216514 (9Z)-oleate [cytosol] + 0.00901271 alpha,alpha-trehalose [cytosol] + 0.00497975 1-phosphatidyl-1D-myo-inositol(1-) [cytosol] + 0.014518 (9Z,12Z)-linoleate [cytosol] + 0.00882845 ergosterol [cytosol] + 0.000176446 lanosterol [cytosol] + 0.0294408 1-acylglycerol [cytosol] + 0.00546353 3-sn-phosphatidyl-L-serine(1-) [cytosol] + 0.0064218 1-O-acyl-sn-glycero-3-phosphocholine(1+) [cytosol] + 0.0102237 1-acyl-sn-glycero-3-phosphoethanolamine [cytosol] + 0.00362569 cardiolipin(2-) [mitochondrion] + 0.000443861 tetradecanoate [cytosol] + 0.000728119 (9Z,12Z,15Z)-alpha-linolenate [cytosol] + 0.000215511 9xi-episterol [cytosol] => | several | - | - | -
(R)-Lactate:NAD+ oxidoreductase (1.1.1.28) | H+ + NADH(2-) + pyruvate => (R)-lactate + NAD(1-) | cytosol | - | XP_011328009.1 | -
L-rhamnose:NAD+ 1-oxidoreductase (1.1.1.378) | NAD(1-) + L-rhamnose => H+ + NADH(2-) + L-rhamnono-1,4-lactone | cytosol | 1.1.1.378 | FGSG_09882 | -
3-Hydroxy-2-methylpropanoate:NAD+ oxidoreductase (1.1.1.31|1.1.1.35) | H+ + (S)-methylmalonate semialdehyde + NADH(2-) => (S)-3-hydroxyisobutyrate + NAD(1-) | cytosol | - | FGSG_00090 | -
4-Aminobutyraldehyde:NAD+ oxidoreductase(1.2.1.3|1.2.1.19|1.2.1.-) | 4-ammoniobutanal + H2O + NAD(1-) => 4-aminobutanoate + 3 H+ + NADH(2-) | cytosol | - | XP_011316725.1 or XP_011318179.1 or XP_011324427.1 or XP_011317595.1 or XP_011321434.1 or XP_011315742.1 or FGSG_02392 or XP_011318042.1 or FGSG_02296 | -
dihydrofolate:NAD+ oxidoreductase (1.5.1.3) | dihydrofolate(2-) + NAD(1-) <=> folate(2-) + H+ + NADH(2-) | cytosol | - | FGSG_09431 | -
dihydrofolate:NADP+ oxidoreductase (1.5.1.3) | folate(2-) + H+ + NADPH(4-) => dihydrofolate(2-) + NADP(3-) | cytosol | - | FGSG_09431 | -
5.6.7.8-tetrahydrofolate:NADP+ oxidoreductase (1.5.1.3) | folate(2-) + 2 H+ + 2 NADPH(4-) => 2 NADP(3-) + (6S)-5,6,7,8-tetrahydrofolate | cytosol | - | FGSG_09431 | -
D-glucitol:NADP+ oxidoreductase (1.1.1.289) | H+ + NADPH(4-) + L-sorbopyranose => NADP(3-) + D-sorbitol | cytosol | 1.1.1.289 | FGSG_04248 or FGSG_06104 or XP_011318949.1 | -
ubiquinol:oxygen oxidoreductase (H+-transporting)(1.10.3.10|1.10.3.11) | dioxygen + 2 ubiquinol-6 => 2 H2O + 2 ubiquinone-6 | mitochondrion | 1.10.3.10, 1.10.3.11, 7.1.1.3, 7.1.1.7 | XP_011317132.1 | -
methanol:hydrogen-peroxide oxidoreductase (1.11.1.6|1.11.1.7|1.11.1.21) | methanol + hydrogen peroxide => formaldehyde + 2 H2O | cytosol | 1.11.1.6, 1.11.1.7, 1.11.1.21 | XP_011321829.1 or XP_011322820.1 | -
S-(hydroxymethyl)glutathione formaldehyde-lyase (glutathione-forming)(4.4.1.22) | formaldehyde + reduced glutathione => S-(hydroxymethyl)glutathione(1-) + H+ | cytosol | - | XP_011325627.1 | -
(1.14.13.-) | 2-hexaprenyl-6-methoxyphenol + dioxygen => 2-Hexaprenyl-6-methoxy-1,4-benzoquinone + H2O | mitochondrion | 1.14.13.- | - | -
alkene monooxygenase (AMO) (1.14.14.-) | H+ + NADPH(4-) + hexadecane + dioxygen => H2O + NADP(3-) + hexadecan-1-ol | cytosol | 1.14.14.- | - | -
long-chain alcohol oxidase (1.1.3.20) | hexadecan-1-ol + dioxygen => hydrogen peroxide + hexadecanal | cytosol | 1.1.3.20 | FGSG_06918 | -
(1.3.1.93) | (2E)-icosenoyl-CoA + H+ + NADPH(4-) => icosanoyl-CoA(4-) + NADP(3-) | endoplasmic reticulum | 1.3.1.93 | FGSG_00629 | -
very-long-chain acyl-CoA:malonyl-CoA C-acyltransferase (decarboxylating) (2.3.1.199) | icosanoyl-CoA(4-) + malonyl-CoA(5-) + H+ => 3-oxo-docosanoyl-CoA(4-) + CO2 + coenzyme A(4-) | endoplasmic reticulum | 2.3.1.199 | XP_011327106.1 | -
(1.3.1.93) | (2E)-docosenoyl-CoA + H+ + NADPH(4-) => behenoyl-CoA(4-) + NADP(3-) | endoplasmic reticulum | 1.3.1.93 | FGSG_00629 | -
very-long-chain acyl-CoA:malonyl-CoA C-acyltransferase (decarboxylating) (2.3.1.199) | behenoyl-CoA(4-) + malonyl-CoA(5-) + H+ => 3-oxo-tetracosanoyl-CoA + CO2 + coenzyme A(4-) | endoplasmic reticulum | 2.3.1.199 | XP_011327106.1 | -
(1.3.1.93) | H+ + (2E)-hexacosenoyl-CoA + NADPH(4-) => hexacosanoyl-CoA + NADP(3-) | endoplasmic reticulum | 1.3.1.93 | FGSG_00629 | -
(1.3.1.93) | H+ + NADPH(4-) + (2E)-tetracosenoyl-CoA => NADP(3-) + tetracosanoyl-CoA | endoplasmic reticulum | 1.3.1.93 | FGSG_00629 | -
very-long-chain acyl-CoA:malonyl-CoA C-acyltransferase (decarboxylating) (2.3.1.199) | malonyl-CoA(5-) + tetracosanoyl-CoA + H+ => 3-oxo-hexacosanoyl-CoA(4-) + CO2 + coenzyme A(4-) | endoplasmic reticulum | 2.3.1.199 | XP_011327106.1 | -
dihydroorotate dehydrogenase, molecular oxygen can replace fumarate (1.3.98.1) | (S)-dihydroorotate + dioxygen => hydrogen peroxide + orotate | cytosol | 1.3.98.1 | FGSG_03777 | -
methylamine:oxygen oxidoreductase (deaminating) (copper-containing) (1.4.3.21) | H2O + methylammonium + dioxygen => formaldehyde + hydrogen peroxide + ammonium | cytosol | 1.4.3.21 | FGSG_10677 | -
D-alanine:oxygen oxidoreductase (deaminating) (1.4.3.3|1.4.3.19) | D-alanine zwitterion + H2O + dioxygen => hydrogen peroxide + ammonium + pyruvate | peroxisome | 1.4.3.3, 1.4.3.19 | XP_011328054.1 or FGSG_08170 or FGSG_10537 or XP_011317563.1 | -
N.N-Dimethylglycine:oxygen oxidoreductase (demethylating) (1.5.3.10) | N,N-dimethylglycine zwitterion + H2O + dioxygen => formaldehyde + hydrogen peroxide + sarcosine zwitterion | cytosol | 1.5.3.10 | FGSG_03414 | -
NADPH:oxygen oxidoreductase (1.6.3.1) | H+ + NADPH(4-) + dioxygen => hydrogen peroxide + NADP(3-) | cytosol | 1.6.3.1 | FGSG_11195 | -
acyl-[acyl-carrier-protein]:malonyl-[acyl-carrier-protein] C-acyltransferase (decarboxylating) (2.3.1.41) | malonyl-CoA(5-) + stearoyl-CoA(4-) + H+ => 3-oxo-icosanoyl-CoA(4-) + CO2 + coenzyme A(4-) | endoplasmic reticulum | 2.3.1.41, 2.3.1.85, 2.3.1.86, 2.3.1.179, 2.3.1.- | XP_011323837.1 | -
(2.4.1.18) | (1,4-alpha-D-glucosyl)n => Glycogen C6H10O5 | cytosol | 2.4.1.18 | XP_011321302.1 | -
artificial | 5.5507 Glycogen C6H10O5 => glycogen 1 g | cytosol | - | - | -
(2.4.2.-|4.1.3.-) | L-glutamine zwitterion + 5-[(5-phospho-1-deoxy-D-ribulos-1-ylimino)methylamino]-1-(5-phospho-beta-D-ribosyl)imidazole-4-carboxamide(4-) => 5-amino-1-(5-phospho-D-ribosyl)imidazole-4-carboxamide(2-) + D-erythro-1-(imidazol-4-yl)glycerol 3-phosphate(2-) + L-glutamate + H+ | cytosol | 2.4.2.-, 4.1.3.- | - | -
acetyl-CoA:L-glutamate N-acetyltransferase (2.3.1.1) | acetyl-CoA(4-) + L-glutamate => N-acetyl-L-glutamate(2-) + coenzyme A(4-) + H+ | cytosol | - | FGSG_01939 | -
medium-chain acyl-CoA ligase (6.2.1.1|6.2.1.2) | ATP(4-) + coenzyme A(4-) + hexanoate => AMP(2-) + hexanoyl-CoA(4-) + diphosphate(3-) | cytosol | 6.2.1.1, 6.2.1.2 | XP_011315979.1 | -
5'-nucleotidase | AMP(2-) + H2O => adenosine + phosphate | cytosol | 3.1.3.5, 3.1.3.99 | FGSG_04235 | -
acyl-CoA hydrolase (3.1.2.2|3.1.2.20) | H2O + hexanoyl-CoA(4-) => coenzyme A(4-) + H+ + hexanoate | cytosol | 3.1.2.2, 3.1.2.20 | FGSG_09692 | -
long-chain-fatty-acid:CoA ligase (AMP-forming) (6.2.1.3) | ATP(4-) + coenzyme A(4-) + (9Z)-myristoleate => AMP(2-) + (9Z)-tetradecenoyl-CoA + diphosphate(3-) | cytosol | 6.2.1.3 | FGSG_01419 or FGSG_08543 | -
long-chain-fatty-acid:CoA ligase (AMP-forming) (6.2.1.3) | ATP(4-) + coenzyme A(4-) + (9Z,12Z)-linoleate => AMP(2-) + (9Z,12Z)-linoleoyl-CoA + diphosphate(3-) | cytosol | 6.2.1.3 | FGSG_01419 or FGSG_08543 | -
acyl-CoA thioesterase (3.1.2.2|3.1.2.20) | H2O + (9Z,12Z)-linoleoyl-CoA => coenzyme A(4-) + H+ + (9Z,12Z)-linoleate | cytosol | 3.1.2.2, 3.1.2.20 | FGSG_09692 | -
long-chain-fatty-acid:CoA ligase (AMP-forming) (6.2.1.3) | ATP(4-) + coenzyme A(4-) + (9Z)-oleate => AMP(2-) + (9Z)-oleoyl-CoA + diphosphate(3-) + H+ | cytosol | 6.2.1.3 | FGSG_01419 or FGSG_08543 | -
oleoyl-CoA hydrolase (3.1.2.2|3.1.2.20) | H2O + (9Z)-oleoyl-CoA => coenzyme A(4-) + (9Z)-oleate | cytosol | 3.1.2.2, 3.1.2.20 | FGSG_09692 | -
medium-chain acyl-CoA ligase (6.2.1.1|6.2.1.2) | ATP(4-) + butyrate + coenzyme A(4-) => AMP(2-) + butyryl-CoA(4-) + diphosphate(3-) | cytosol | 6.2.1.1, 6.2.1.2 | XP_011315979.1 | -
acyl-CoA hydrolase (3.1.2.2|3.1.2.20) | H2O + butyryl-CoA(4-) => coenzyme A(4-) + H+ + butyrate | cytosol | 3.1.2.2, 3.1.2.20 | FGSG_09692 | -
long-chain-fatty-acid:CoA ligase (AMP-forming) (6.2.1.3) | ATP(4-) + coenzyme A(4-) + decanoate => AMP(2-) + decanoyl-CoA + diphosphate(3-) | cytosol | 6.2.1.3 | FGSG_01419 or FGSG_08543 | -
acyl-CoA hydrolase (3.1.2.2|3.1.2.20) | H2O + decanoyl-CoA => coenzyme A(4-) + H+ + decanoate | cytosol | 3.1.2.2, 3.1.2.20 | FGSG_09692 | -
long-chain-fatty-acid:CoA ligase (AMP-forming) (6.2.1.3) | ATP(4-) + coenzyme A(4-) + undecanoate => AMP(2-) + diphosphate(3-) + undecanoyl-CoA + 2 H+ | cytosol | 6.2.1.3 | FGSG_01419 or FGSG_08543 | -
acyl-CoA hydrolase (3.1.2.2|3.1.2.20) | undecanoyl-CoA + H2O + H+ => undecanoate + coenzyme A(4-) | cytosol | 3.1.2.2, 3.1.2.20 | FGSG_09692 | -
long-chain-fatty-acid:CoA ligase (AMP-forming) (6.2.1.3) | ATP(4-) + coenzyme A(4-) + dodecanoate => AMP(2-) + dodecanoyl-CoA + diphosphate(3-) | cytosol | 6.2.1.3 | FGSG_01419 or FGSG_08543 | -
acyl-CoA hydrolase (3.1.2.2|3.1.2.19|3.1.2.20) | H2O + dodecanoyl-CoA => coenzyme A(4-) + H+ + dodecanoate | cytosol | 3.1.2.2, 3.1.2.19, 3.1.2.20 | FGSG_09692 | -
long-chain-fatty-acid:CoA ligase (AMP-forming) (6.2.1.3) | ATP(4-) + coenzyme A(4-) + tetradecanoate => AMP(2-) + diphosphate(3-) + myristoyl-CoA(4-) | cytosol | 6.2.1.3 | FGSG_01419 or FGSG_08543 | -
acetyl-CoA transferase (2.8.3.-) | acetate + myristoyl-CoA(4-) <=> acetyl-CoA(4-) + tetradecanoate | cytosol | 2.8.3.- | - | -
(2.3.1.-) | acetyl-CoA(4-) + L-lysinium => N(6)-acetyl-L-lysine + coenzyme A(4-) + H+ | cytosol | 2.3.1.- | - | -
lysyl oxidase (3.5.1.98) | N(6)-acetyl-L-lysine + H2O <=> acetate + L-lysinium | cytosol | 3.5.1.98 | FGSG_05636 | -
long-chain-fatty-acid---CoA ligase (6.2.1.3) | ATP(4-) + coenzyme A(4-) + palmitate => AMP(2-) + palmitoyl-CoA(4-) + diphosphate(3-) | cytosol | 6.2.1.3 | FGSG_01419 or FGSG_08543 | -
long-chain-fatty-acid---CoA ligase (6.2.1.3) | ATP(4-) + coenzyme A(4-) + (9Z)-hexadecenoate => AMP(2-) + (9Z)-palmitoleoyl-CoA + diphosphate(3-) | cytosol | 6.2.1.3 | FGSG_01419 or FGSG_08543 | -
palmitoyl-CoA hydrolase (3.1.2.2|3.1.2.20) | H2O + (9Z)-palmitoleoyl-CoA => coenzyme A(4-) + H+ + (9Z)-hexadecenoate | cytosol | 3.1.2.2, 3.1.2.20 | FGSG_09692 | -
long-chain-fatty-acid---CoA ligase (6.2.1.3) | ATP(4-) + coenzyme A(4-) + H+ + stearate => AMP(2-) + diphosphate(3-) + stearoyl-CoA(4-) | cytosol | 6.2.1.3 | FGSG_01419 or FGSG_08543 | -
long-chain-fatty-acid---CoA ligase (6.2.1.3) | arachidate + ATP(4-) + coenzyme A(4-) => AMP(2-) + icosanoyl-CoA(4-) + diphosphate(3-) | cytosol | 6.2.1.3 | FGSG_01419 or FGSG_08543 | -
long-chain-fatty-acid---CoA ligase (6.2.1.3) | ATP(4-) + behenate + coenzyme A(4-) => AMP(2-) + behenoyl-CoA(4-) + diphosphate(3-) | cytosol | 6.2.1.3 | FGSG_01419 or FGSG_08543 | -
long-chain-fatty-acid---CoA ligase (6.2.1.3) | ATP(4-) + coenzyme A(4-) + lignocerate => AMP(2-) + diphosphate(3-) + tetracosanoyl-CoA | cytosol | 6.2.1.3 | FGSG_01419 or FGSG_08543 | -
long-chain-fatty-acid---CoA ligase (6.2.1.3) | ATP(4-) + coenzyme A(4-) + cerotate => AMP(2-) + hexacosanoyl-CoA + diphosphate(3-) | cytosol | 6.2.1.3 | FGSG_01419 or FGSG_08543 | -
long-chain-fatty-acid---CoA ligase (6.2.1.3) | ATP(4-) + coenzyme A(4-) + heptanoate => AMP(2-) + heptanoyl-CoA + diphosphate(3-) | cytosol | 6.2.1.3 | FGSG_01419 or FGSG_08543 | -
acyl-CoA hydrolase (3.1.2.2|3.1.2.20) | heptanoyl-CoA + H2O => heptanoate + coenzyme A(4-) + H+ | cytosol | 3.1.2.2, 3.1.2.20 | FGSG_09692 | -
long-chain-fatty-acid---CoA ligase (6.2.1.3) | ATP(4-) + coenzyme A(4-) + octanoate => AMP(2-) + octanoyl-CoA(4-) + diphosphate(3-) | cytosol | 6.2.1.3 | FGSG_01419 or FGSG_08543 | -
acyl-CoA hydrolase (3.1.2.2|3.1.2.20) | H2O + octanoyl-CoA(4-) => coenzyme A(4-) + H+ + octanoate | cytosol | 3.1.2.2, 3.1.2.20 | FGSG_09692 | -
long-chain-fatty-acid---CoA ligase (6.2.1.3) | ATP(4-) + coenzyme A(4-) + nonanoate => AMP(2-) + nonanoyl-CoA + diphosphate(3-) | cytosol | 6.2.1.3 | FGSG_01419 or FGSG_08543 | -
acyl-CoA hydrolase (3.1.2.2|3.1.2.20) | nonanoyl-CoA + H2O => nonanoate + coenzyme A(4-) + H+ | cytosol | 3.1.2.2, 3.1.2.20 | FGSG_09692 | -
Acetoacetate:CoA ligase (AMP-forming) (6.2.1.16) | acetoacetate + ATP(4-) + coenzyme A(4-) => acetoacetyl-CoA(4-) + AMP(2-) + diphosphate(3-) | cytosol | - | FGSG_04103 or FGSG_06090 | -
acetyl-CoA hydrolase (3.1.2.1) | H2O + acetyl-CoA(4-) => acetate + coenzyme A(4-) + H+ | cytosol | - | FGSG_10865 | -
long-chain fatty-acyl-CoA hydrolase (3.1.2.2|3.1.2.20) | H2O + myristoyl-CoA(4-) => coenzyme A(4-) + H+ + tetradecanoate | cytosol | 3.1.2.2, 3.1.2.20 | FGSG_09692 | -
L-Alanine:2-oxoglutarate aminotransferase (2.6.1.2) | L-glutamate + pyruvate => 2-oxoglutarate + L-alanine zwitterion | cytosol | - | FGSG_08443 | -
xanthine.2-oxoglutarate:oxygen oxidoreductase (1.14.11.48) | 2-oxoglutarate + dioxygen + 9H-xanthine => CO2 + succinate(2-) + Urate C5H4N4O3 + 2 H+ | cytosol | 1.14.11.48 | FGSG_02692 | -
L-Leucine:2-oxoglutarate aminotransferase (2.6.1.6|2.6.1.42|2.6.1.67) | 4-methyl-2-oxopentanoate + L-glutamate <=> 2-oxoglutarate + L-leucine zwitterion | cytosol | - | FGSG_00049 or XP_011328206.1 or FGSG_04570 | -
L-Isoleucine:2-oxoglutarate aminotransferase (2.6.1.42) | (S)-3-methyl-2-oxopentanoate + L-glutamate => 2-oxoglutarate + L-isoleucine zwitterion | cytosol | - | FGSG_00049 or XP_011328206.1 or FGSG_04570 | -
L-Valine:2-oxoglutarate aminotransferase (2.6.1.6|2.6.1.42) | 3-methyl-2-oxobutanoate + L-glutamate => 2-oxoglutarate + L-valine zwitterion | cytosol | - | FGSG_00049 or XP_011328206.1 or FGSG_04570 | -
(2.4.2.8|2.4.2.22) | 5-O-phosphonato-alpha-D-ribofuranosyl diphosphate(5-) + 9H-xanthine => diphosphate(3-) + 5'-xanthylate(2-) | cytosol | 2.4.2.8, 2.4.2.22 | XP_011320522.1 | -
geranylgeranyl-diphosphate:geranylgeranyl-diphosphate geranylgeranyltransferase (15-cis-phytoene forming) (2.5.1.32) | 2 geranylgeranyl diphosphate(3-) => 15-cis-phytoene + 2 diphosphate(3-) | cytosol | 2.5.1.32 | FGSG_03066 | -
3-Hydroxy-L-kynurenine:2-oxoglutarate aminotransferase (2.6.1.7) (?) | 2-oxoadipate(2-) + 3-hydroxy-L-kynurenine <=> 4-(2-amino-3-hydroxyphenyl)-2,4-dioxobutanoate + L-2-aminoadipate(1-) | cytosol | 2.6.1.7 | FGSG_01560 | -
(S)-2-amino-6-oxohexanoate:NADP+ oxidoreductase (ATP-forming) (1.2.1.95) | L-2-aminoadipate(1-) + ATP(4-) + H+ + NADPH(4-) => L-2-aminoadipate 6-semialdehyde + AMP(2-) + NADP(3-) + diphosphate(3-) | cytosol | 1.2.1.95 | FGSG_13878 | -
chorismate:L-glutamine aminotransferase (second step) (2.6.1.85) | 4-amino-4-deoxychorismate(1-) + H2O => chorismate(2-) + ammonium | cytosol | 2.6.1.85 | FGSG_05195 | -
dATP:D-glucosamine 6-phosphotransferase (2.7.1.1) | dATP(4-) + D-glucosamine(1+) => dADP(3-) + alpha-D-glucosamine 6-phosphate + H+ | cytosol | 2.7.1.1 | FGSG_13665 | -
ITP:D-glucosamine 6-phosphotransferase (2.7.1.1) | D-glucosamine(1+) + ITP(4-) => alpha-D-glucosamine 6-phosphate + H+ + IDP(3-) | cytosol | 2.7.1.1 | FGSG_13665 | -
ITP:D-mannose 6-phosphotransferase (2.7.1.1) | ITP(4-) + D-mannose => H+ + IDP(3-) + alpha-D-mannose 6-phosphate(2-) | cytosol | 2.7.1.1 | FGSG_13665 | -
ATP:Sedoheptulose 7-phosphate 1-phosphotransferase (2.7.1.11) | CTP(4-) + sedoheptulose 7-phosphate(2-) => CDP(3-) + H+ + sedoheptulose 1,7-bisphosphate(4-) | cytosol | 2.7.1.11 | XP_011328270.1 | -
(3.6.1.5) | dATP(4-) + H2O => dAMP(2-) + H+ + diphosphate(3-) | cytosol | 3.6.1.5 | FGSG_04270 | -
adenylate kinase (2.7.4.3) | dAMP(2-) + dATP(4-) => 2 dADP(3-) | cytosol | 2.7.4.3 | XP_011325672.1 | -
(2.7.8.-) | CDP-diacylglycerol(2-) + phosphatidylglycerol(1-) => cardiolipin(2-) + CMP(2-) + H+ | mitochondrion | 2.7.8.- | - | -
artificial | cardiolipin(2-) + 2 H+ => 1.3746 cardiolipin 1 g (monounsaturated) | mitochondrion | - | - | -
Succinate--adipate CoA-transferase | adipate(2-) + succinyl-CoA <=> adipoyl-CoA(5-) + succinate(2-) | mitochondrion | 2.8.3.13 | FGSG_00600 | -
sterol estarase (3.1.1.13) | episterol ester + H2O => 9xi-episterol + fatty acid | lipid particle | 3.1.1.13 | FGSG_07555 | -
sterol estarase (3.1.1.13) | ergosteryl ester + H2O => ergosterol + fatty acid | lipid particle | 3.1.1.13 | FGSG_07555 | -
sterol estarase (3.1.1.13) | fecosterol ester + H2O => fatty acid + fecosterol | lipid particle | 3.1.1.13 | FGSG_07555 | -
sterol estarase (3.1.1.13) | H2O + lanosteryl ester => fatty acid + lanosterol | lipid particle | 3.1.1.13 | FGSG_07555 | -
sterol estarase (3.1.1.13) | H2O + zymosterol ester => fatty acid + zymosterol | lipid particle | 3.1.1.13 | FGSG_07555 | -
phosphatidylcholine acylhydrolase (3.1.1.4|3.1.1.5) | 2 H2O + 1,2-diacyl-sn-glycero-3-phosphocholine => 2 fatty acid + sn-glycero-3-phosphocholine + H+ | cytosol | 3.1.1.4, 3.1.1.5, 3.1.1.32 | FGSG_01969 | -
artificial | fatty acid => 0.1533 palmitate + 0.5665 (9Z)-hexadecenoate + 0.0184 stearate + 0.2503 (9Z)-oleate + 0.0115 tetradecanoate | cytosol | - | - | -
acyl-CoA hydrolase (3.1.2.2|3.1.2.20) | pentanoyl-CoA(4-) + H2O => pentanoate + coenzyme A(4-) + H+ | cytosol | 3.1.2.2, 3.1.2.20 | FGSG_09692 | -
acyl-CoA hydrolase (3.1.2.2|3.1.2.20) | H2O + hexanoyl-CoA(4-) => coenzyme A(4-) + H+ + hexanoate | peroxisome | 3.1.2.2, 3.1.2.20 | FGSG_09692 | -
long-chain-fatty-acid:CoA ligase (AMP-forming) (6.2.1.3) | ATP(4-) + coenzyme A(4-) + (3Z)-octenoate => AMP(2-) + (3Z)-octenoyl-CoA + diphosphate(3-) | peroxisome | 6.2.1.3 | FGSG_01419 or FGSG_08543 | -
long-chain-fatty-acid:CoA ligase (AMP-forming) (6.2.1.3) | ATP(4-) + coenzyme A(4-) + (9Z,12Z,15Z)-alpha-linolenate + 2 H+ => AMP(2-) + (9Z,12Z,15Z)-alpha-linolenoyl-CoA + diphosphate(3-) | peroxisome | 6.2.1.3 | FGSG_01419 or FGSG_08543 | -
acyl-CoA hydrolase (3.1.2.2|3.1.2.20) | H2O + (9Z,12Z,15Z)-alpha-linolenoyl-CoA => coenzyme A(4-) + 3 H+ + (9Z,12Z,15Z)-alpha-linolenate | peroxisome | 3.1.2.2, 3.1.2.20 | FGSG_09692 | -
long-chain-fatty-acid:CoA ligase (AMP-forming) (6.2.1.3) | ATP(4-) + coenzyme A(4-) + (9Z,12Z)-linoleate => AMP(2-) + (9Z,12Z)-linoleoyl-CoA + diphosphate(3-) | peroxisome | 6.2.1.3 | FGSG_01419 or FGSG_08543 | -
acyl-CoA thioesterase (3.1.2.2|3.1.2.20) | H2O + (9Z,12Z)-linoleoyl-CoA => coenzyme A(4-) + H+ + (9Z,12Z)-linoleate | peroxisome | 3.1.2.2, 3.1.2.20 | FGSG_09692 | -
long-chain-fatty-acid:CoA ligase (AMP-forming) (6.2.1.3) | ATP(4-) + coenzyme A(4-) + (9Z)-oleate => AMP(2-) + (9Z)-oleoyl-CoA + diphosphate(3-) + H+ | peroxisome | 6.2.1.3 | FGSG_01419 or FGSG_08543 | -
oleoyl-CoA hydrolase (3.1.2.2|3.1.2.20) | H2O + (9Z)-oleoyl-CoA => coenzyme A(4-) + (9Z)-oleate | peroxisome | 3.1.2.2, 3.1.2.20 | FGSG_09692 | -
long-chain-fatty-acid:CoA ligase (AMP-forming) (6.2.1.3) | ATP(4-) + coenzyme A(4-) + dodecanoate => AMP(2-) + dodecanoyl-CoA + diphosphate(3-) | peroxisome | 6.2.1.3 | FGSG_01419 or FGSG_08543 | -
acyl-CoA hydrolase (3.1.2.2|3.1.2.20) | dodecanoyl-CoA + H2O => coenzyme A(4-) + dodecanoate + H+ | peroxisome | 3.1.2.2, 3.1.2.19, 3.1.2.20 | FGSG_09692 | -
long-chain-fatty-acid:CoA ligase (AMP-forming) (6.2.1.3) | ATP(4-) + coenzyme A(4-) + tridecanoate => AMP(2-) + diphosphate(3-) + tridecanoyl-CoA | peroxisome | 6.2.1.3 | FGSG_01419 or FGSG_08543 | -
acyl-CoA hydrolase (3.1.2.2|3.1.2.20) | tridecanoyl-CoA + H2O => tridecanoate + coenzyme A(4-) + H+ | peroxisome | 3.1.2.2, 3.1.2.20 | FGSG_09692 | -